One subsystem of EMBL GEMs Intestinimonas butyriciproducens AF211, a genome-scale metabolic model of Intestinimonas butyriciproducens AF211: 26 reactions and 13 genes.
The model file names no subsystems; reactions are grouped by the subsystem or pathway that their identifiers have in BiGG, VMH, KEGG or MetaCyc, so a group may be only a fragment of its pathway.

- H+ [cytosol] + 2 Chloride [periplasm] → 2 Chloride [cytosol] + H+ [periplasm]. Chloride transport out via proton antiport (2:1) (periplasm), encoded by WP_058117204.1.
- ATP [cytosol] + H2O [cytosol] + Magnesium [periplasm] → ADP [cytosol] + H+ [cytosol] + Magnesium [cytosol] + Phosphate [cytosol]. Magnesium (Mg+2) ABC transporter (ubtake, periplasm) (EC 3.6.3.2), encoded by WP_058118649.1.
- Ammonium [periplasm] ⇌ Ammonium [cytosol]. Ammonia reversible transport (periplasm), spontaneous (no gene).
- ATP [cytosol] + H2O [cytosol] + Nickel [cytosol] → ADP [cytosol] + H+ [cytosol] + Phosphate [cytosol] + Nickel [periplasm]. Nickle (Ni+2) ABC transporter (periplasm) (EC 3.6.3.24), encoded by SRB521_RS00515.
- Nickel [cytosol] + H+ [periplasm] → H+ [cytosol] + Nickel [periplasm]. Nickle (Ni+2) transport out via proton antiport (periplasm), encoded by WP_058116930.1.
- O2 [periplasm] ⇌ O2 [cytosol]. O2 transport via diffusion (periplasm), spontaneous (no gene).
- H+ [periplasm] + Phosphate [periplasm] ⇌ H+ [cytosol] + Phosphate [cytosol]. Phosphate reversible transport via symport (periplasm), encoded by WP_058117999.1.
- ATP [cytosol] + Cadmium [cytosol] + H2O [cytosol] → ADP [cytosol] + H+ [cytosol] + Phosphate [cytosol] + Cadmium [periplasm]. Cadmium (Cd+2) ABC transporter (periplasm) (EC 3.6.3.46), encoded by SRB521_RS00515.
- Cadmium [periplasm] → Cadmium [cytosol]. Cadmium (+2) transport in via permease (no H+), encoded by WP_033118990.1 or WP_058117481.1.
- Cadmium [cytosol] + H+ [periplasm] → H+ [cytosol] + Cadmium [periplasm]. Cadmium (Cd+2) transport out via proton antiport (periplasm), encoded by WP_058116930.1.
- ATP [cytosol] + Co2+ [cytosol] + H2O [cytosol] → ADP [cytosol] + H+ [cytosol] + Phosphate [cytosol] + Co2+ [periplasm]. Cobalt (Co+2) ABC transporter (periplasm), encoded by SRB521_RS00515.
- Co2+ [periplasm] → Co2+ [cytosol]. Cobalt transport in via permease (no H+), encoded by WP_033118990.1 or WP_058117481.1.
- Co2+ [cytosol] + H+ [periplasm] → H+ [cytosol] + Co2+ [periplasm]. Cobalt (Co+2) transport out via proton antiport (periplasm), encoded by WP_058116930.1.
- ATP [cytosol] + Cu2+ [cytosol] + H2O [cytosol] → ADP [cytosol] + H+ [cytosol] + Phosphate [cytosol] + Cu2+ [periplasm]. Copper (Cu+2) ABC transporter (periplasm) (EC 3.6.3.4), encoded by SRB521_RS00515 or WP_058117510.1.
- Cu2+ [periplasm] → Cu2+ [cytosol]. Copper transport in via permease (no H+), encoded by WP_033118990.1 or WP_058117481.1.
- ATP [cytosol] + H2O [cytosol] + Fe2+ [periplasm] → ADP [cytosol] + Fe2+ [cytosol] + H+ [cytosol] + Phosphate [cytosol]. Iron (II) transport via ABC system (periplasm), encoded by WP_082636152.1.
- Fe2+ [cytosol] + H+ [periplasm] → H+ [cytosol] + Fe2+ [periplasm]. Iron (Fe+2) transport out via proton antiport (periplasm), encoded by WP_058116930.1.
- Fe2+ [periplasm] → Fe2+ [cytosol]. Iron (+2) transport in via permease (no H+), encoded by WP_033118990.1 or WP_058117481.1.
- 4 Fe2+ + 4 H+ + O2 → 4 Fe3+ + 2 H2O in the periplasm. Ferroxidase (EC 1.16.3.1), no gene assigned.
- Mn2+ [cytosol] + H+ [periplasm] → H+ [cytosol] + Mn2+ [periplasm]. Manganese (Mn+2) transport out via proton antiport (periplasm), encoded by WP_058116930.1.
- Mn2+ [periplasm] → Mn2+ [cytosol]. Manganese transport in via permease (no H+), encoded by WP_033118990.1 or WP_058117481.1.
- ATP [cytosol] + H2O [cytosol] + Mn2+ [periplasm] → ADP [cytosol] + H+ [cytosol] + Mn2+ [cytosol] + Phosphate [cytosol]. Manganese Mn2 transport via ABC system periplasm (EC 3.6.3.35), encoded by WP_058117460.1 and WP_058118727.1 and WP_058118730.1.
- ATP [cytosol] + H2O [cytosol] + Zinc [cytosol] → ADP [cytosol] + H+ [cytosol] + Phosphate [cytosol] + Zinc [periplasm]. Zinc (Zn+2) ABC transporter, efflux (periplasm) (EC 3.6.3.5), encoded by SRB521_RS00515 or WP_058116821.1.
- Zinc [periplasm] → Zinc [cytosol]. Zinc transport in via permease (no H+), encoded by WP_033118990.1 or WP_058117481.1.
- Zinc [cytosol] + H+ [periplasm] → H+ [cytosol] + Zinc [periplasm]. Zinc (Zn+2) transport out via proton antiport (periplasm), encoded by WP_058116930.1.
- ATP [cytosol] + H2O [cytosol] + Zinc [periplasm] → ADP [cytosol] + H+ [cytosol] + Phosphate [cytosol] + Zinc [cytosol]. Zinc (Zn+2) transport via ABC system (periplasm) (EC 3.6.3.5), encoded by WP_058117460.1 and WP_058118727.1 and WP_058118730.1.

Genes: SRB521_RS00515, WP_058116930.1, WP_033118990.1, WP_058117481.1, WP_058117204.1, WP_058117510.1, WP_082636152.1, WP_058118649.1, WP_058117460.1, WP_058118727.1, WP_058118730.1, WP_058117999.1, WP_058116821.1

Subsystem: Inorganic Ion Transport and Metabolism